Arginine and proline metabolism in an organism or community that the file does not name
Subsystem of ipbe_blood_stanway2019 (maureencarey/paradigm), a genome-scale metabolic model of an organism or community that the file does not name. It holds 9 reactions and 6 genes.

1. L-Arginine amidinohydrolase (R00551_c), EC 3.5.3.1
   H2O + L-Arginine -> L-Ornithine + Urea  (cytosol)
   Genes: PBANKA_0414800

2. L-Ornithine:2-oxo-acid aminotransferase (R00667_c), EC 2.6.1.13
   2-Oxoglutarate + L-Ornithine <-> L-Glutamate + L-Glutamate 5-semialdehyde  (cytosol)
   Genes: PBANKA_0107400

3. L-erythro-4-hydroxyglutamate:2-oxoglutarate aminotransferase (R05052_c), EC 2.6.1.1, 2.6.1.23
   2-Oxoglutarate + L-erythro-4-Hydroxyglutamate <-> L-Glutamate + D-4-Hydroxy-2-oxoglutarate  (cytosol)
   Genes: PBANKA_0302300

4. L-Proline:NAD+ 5-oxidoreductase (R01248_c), EC 1.5.1.2
   NAD+ + L-Proline <-> NADH + H+ + (S)-1-Pyrroline-5-carboxylate  (cytosol)
   Genes: PBANKA_1134200

5. L-Proline:NADP+ 5-oxidoreductase (R01251_c), EC 1.5.1.2
   NADP+ + L-Proline <-> NADPH + H+ + (S)-1-Pyrroline-5-carboxylate  (cytosol)
   Genes: PBANKA_1134200

6. L-Proline,2-oxoglutarate:oxygen oxidoreductase (4-hydroxylating) (R01252_c), EC 1.14.11.2
   Oxygen + 2-Oxoglutarate + L-Proline -> CO2 + trans-4-Hydroxy-L-proline + Succinate  (cytosol)
   Genes: putative_PBANKA_0701300

7. trans-4-Hydroxy-L-proline:NAD+ 5-oxidoreductase (R03291_c), EC 1.5.1.2
   NAD+ + trans-4-Hydroxy-L-proline <-> NADH + H+ + L-1-Pyrroline-3-hydroxy-5-carboxylate  (cytosol)
   Genes: PBANKA_1134200

8. trans-4-Hydroxy-L-proline:NADP+ 5-oxidoreductase (R03293_c), EC 1.5.1.2
   NADP+ + trans-4-Hydroxy-L-proline <-> NADPH + H+ + L-1-Pyrroline-3-hydroxy-5-carboxylate  (cytosol)
   Genes: PBANKA_1134200

9. L-arginine,NADPH:oxygen oxidoreductase (nitric-oxide-forming) (R00557_m), EC 1.14.13.39, 1.14.13.165
   3 NADPH + 4 Oxygen + H+ + 2 L-Arginine -> 4 H2O + 3 NADP+ + 2 L-Citrulline + 2 Nitric oxide  (mitochondria)
   Genes: PBANKA_0824100